Cardiolipin Biosynthesis CL(18:2(9Z,12Z)/18:4(6Z,9Z,12Z,15Z)/20:2(11Z,14Z)/20:3(11Z,14Z,17Z)) (SMP0325910)

Organism: Mus musculus
Category: Metabolite Pathway / Metabolic

Summary
Cardiolipin (CL) is an important component of the inner mitochondrial membrane where it constitutes about 20% of the total lipid composition. It is essential for the optimal function of numerous enzymes that are involved in mitochondrial energy metabolism (Wikipedia). Cardiolipin biosynthesis occurs mainly in the mitochondria, but there also exists an alternative synthesis route for CDP-diacylglycerol that takes place in the endoplasmic reticulum. This second route may supplement this pathway. All membrane-localized enzymes are coloured dark green in the image. First, dihydroxyacetone phosphate (or glycerone phosphate) from glycolysis is used by the cytosolic enzyme glycerol-3-phosphate dehydrogenase [NAD(+)] to synthesize sn-glycerol 3-phosphate. Second, the mitochondrial outer membrane enzyme glycerol-3-phosphate acyltransferase esterifies an acyl-group to the sn-1 position of sn-glycerol 3-phosphate to form 1-acyl-sn-glycerol 3-phosphate (lysophosphatidic acid or LPA). Third, the enzyme 1-acyl-sn-glycerol-3-phosphate acyltransferase converts LPA into phosphatidic acid (PA or 1,2-diacyl-sn-glycerol 3-phosphate) by esterifying an acyl-group to the sn-2 position of the glycerol backbone. PA is then transferred to the inner mitochondrial membrane to continue cardiolipin synthesis. Fourth, magnesium-dependent phosphatidate cytidylyltransferase catalyzes the conversion of PA into CDP-diacylglycerol. Fifth, CDP-diacylglycerol--glycerol-3-phosphate 3-phosphatidyltransferase synthesizes phosphatidylglycerophosphate (PGP). Sixth, phosphatidylglycerophosphatase and protein-tyrosine phosphatase dephosphorylates PGP to form phosphatidylglycerol (PG). Last, cardiolipin synthase catalyzes the synthesis of cardiolipin by transferring a phosphatidyl group from a second CDP-diacylglycerol to PG. It requires a divalent metal cation cofactor.

Reactions among these elements
1. Dihydroxyacetone phosphate + NADH => Glycerol 3-phosphate + NAD; catalysed by Glycerol-3-phosphate dehydrogenase [NAD(+)], cytoplasmic (Gpd1)
2. Linoleoyl-CoA + Glycerol 3-phosphate => Coenzyme A + LysoPA(18:2(9Z,12Z)/0:0); catalysed by Glycerol-3-phosphate acyltransferase (Gpam), glycerol-3-phosphate acyltransferase
3. LysoPA(18:2(9Z,12Z)/0:0) + Stearidonoyl-CoA => Coenzyme A + PA(18:2(9Z,12Z)/18:4(6Z,9Z,12Z,15Z)); catalysed by 1-Acyl-sn-glycerol-3-phosphate acyltransferase epsilon

Proteins
Glycerol-3-phosphate dehydrogenase [NAD(+)], cytoplasmic (Gpd1, P13707); Glycerol-3-phosphate dehydrogenase [NAD(+)], cytoplasmic (Gpd1, Q5DTS5); 1-Acyl-sn-glycerol-3-phosphate acyltransferase epsilon (Agpat5, Q9D1E8); 1-acyl-sn-glycerol-3-phosphate acyltransferase epsilon (Agpat5, Q8CGN6); Phosphatidate cytidylyltransferase 2 (Cds2, Q99L43); Phosphatidate cytidylyltransferase 2 (Cds2, Q6NSU1); CDP-diacylglycerol--glycerol-3-phosphate 3-phosphatidyltransferase, mitochondrial (Pgs1, Q8BHF7); CDP-diacylglycerol--glycerol-3-phosphate 3-phosphatidyltransferase, mitochondrial (Pgs1, Q8R4R7); Phosphatidylglycerophosphatase and protein-tyrosine phosphatase 1 (Ptpmt1, Q66GT5); Phosphatidylglycerophosphatase and protein-tyrosine phosphatase 1 (Ptpmt1, Q9D622); Glycerol-3-phosphate acyltransferase; Cardiolipin synthase

Genes in the diagram
Gpam, Crls1

Metabolites
Coenzyme A; Cytidine monophosphate; Cytidine triphosphate; Dihydroxyacetone phosphate; Glycerol 3-phosphate; Hydrogen Ion; Linoleoyl-CoA; LysoPA(18:2(9Z,12Z)/0:0); NAD; NADH; PA(18:2(9Z,12Z)/18:4(6Z,9Z,12Z,15Z)); PG(16:0/16:0); Phosphate; Pyrophosphate; Stearidonoyl-CoA; Water

References
PMID 3027100, PMID 3755721, PMID 3015943, PMID 1721057, PMID 16682971, PMID 16141072